One subsystem of AGORA2 Salmonella enterica subsp enterica serovar Mbandaka str 2009K 0807, a genome-scale metabolic model of Salmonella enterica subsp enterica serovar Mbandaka str 2009K 0807, version 2.01: 8 reactions and 11 genes.

1. Carnityl-CoA dehydratse, EC 4.2.1.149
   L-Carnitinyl-CoA ⇌ crotonobetainyl-CoA + H2O  (cytosol)
   Genes: WP_000004385.1 or SEEM1958_RS20065

2. 2,3-dihydroxybenzoate adenylate synthase, EC 2.7.7.58
   2,3-Dihydroxybenzoate + ATP + H+ → (2,3-Dihydroxybenzoyl)adenylate + Diphosphate  (cytosol)
   Genes: SEEM1958_RS17200

3. Malonate decarboxylase, EC 4.1.1.89
   Malonate + H+ → Acetate + CO2  (cytosol)
   Genes: unknown genes and WP_000679050.1 and unknown genes

4. Protein arginine iminohydrolase
   L-Arginyl-Protein + H2O + H+ ⇌ Ammonium + Protein L-citrulline  (cytosol)
   Genes: SEEM1958_RS17605

5. NADPH protein-disulfide oxidoreductase
   NADP+ + Protein dithiol ⇌ H+ + NADPH + Protein disulfide  (cytosol)
   Genes: SEEM1958_RS21745

6. Tricarballylate oxidase
   Ubiquinone-8 + Tricarballylate → cis-Aconitate + Ubiquinol-8  (cytosol)
   Genes: SEEM1958_RS16705 and SEEM1958_RS16710

7. triphosphoribosyl-dephospho-CoA synthase
   ATP + Dephospho-CoA + H+ ⇌ Adenine + 2-(5-triphosphoribosyl)-3-dephospho-CoA  (cytosol)
   Genes: WP_000706208.1 or SEEM1958_RS07100

8. Peptide-methionine thioredoxin-disulfide S-oxidoreductase
   H2O + Peptide-L-methionine + Oxidized thioredoxin ⇌ Peptide-L-methionine (R)-S-oxide + Reduced thioredoxin  (cytosol)
   Genes: SEEM1958_RS14110

Subsystem: Others